Tyrosine, Tryptophan, and Phenylalanine Metabolism in an organism or community that the file does not name
Subsystem of bg11-EX_photon_e:159.35-EX_no3_e:0.08-no_N_7d_28Context_Model (extrevaro/e-merlin), a genome-scale metabolic model of an organism or community that the file does not name. It holds 17 reactions and 20 genes.
The model file names no subsystems; reactions are grouped by the subsystem or pathway that their identifiers have in BiGG, VMH, KEGG or MetaCyc, so a group may be only a fragment of its pathway.

reaction | equation | compartment | EC | gene rule | PMID
3-deoxy-D-arabino-heptulosonate 7-phosphate synthetase | H2O + D-Erythrose 4-phosphate + Phosphoenolpyruvate -> Phosphate + 2-Dehydro-3-deoxy-D-arabino-heptonate 7-phosphate | cytosol | 2.5.1.54 | SGL_RS03435 | -
3-dehydroquinate synthase | 2-Dehydro-3-deoxy-D-arabino-heptonate 7-phosphate -> Phosphate + 3-Dehydroquinate | cytosol | 4.2.3.4 | SGL_RS09600 | -
3-dehydroquinate dehydratase, irreversible | 3-Dehydroquinate -> H2O + 3-Dehydroshikimate | cytosol | 4.2.1.10 | SGL_RS06095 | -
Shikimate dehydrogenase | H+ + Nicotinamide adenine dinucleotide phosphate - reduced + 3-Dehydroshikimate -> Nicotinamide adenine dinucleotide phosphate + Shikimate | cytosol | 1.1.1.25, 1.1.1.282 | SGL_RS17415 | -
Shikimate kinase | ATP C10H12N5O13P3 + Shikimate -> ADP C10H12N5O10P2 + H+ + Shikimate 5-phosphate | cytosol | 2.7.1.71 | SGL_RS03075 | -
3-phosphoshikimate 1-carboxyvinyltransferase | Phosphoenolpyruvate + Shikimate 5-phosphate -> Phosphate + 5-O-(1-Carboxyvinyl)-3-phosphoshikimate | cytosol | 2.5.1.19 | SGL_RS11755 | -
Chorismate synthase | 5-O-(1-Carboxyvinyl)-3-phosphoshikimate -> Phosphate + Chorismate | cytosol | 4.2.3.5 | SGL_RS06190 | -
Chorismate mutase | Chorismate -> Prephenate | cytosol | 5.4.99.5 | SGL_RS15675 | -
Prephenate dehydrogenase | Nicotinamide adenine dinucleotide + Prephenate -> Nicotinamide adenine dinucleotide - reduced + 3-(4-Hydroxyphenyl)pyruvate + CO2 | cytosol | 1.3.1.12 | SGL_RS09070 | -
Tyrosine transaminase | 2-Oxoglutarate + L-Tyrosine <-> 3-(4-Hydroxyphenyl)pyruvate + L-Glutamate | cytosol | 2.6.1.1, 2.6.1.5, 2.6.1.57 | SGL_RS08515 or SGL_RS13785 or SGL_RS16530 | -
Phenylalanine transaminase | 2-Oxoglutarate + L-Phenylalanine <-> L-Glutamate + Phenylpyruvate | cytosol | 2.6.1.1, 2.6.1.5, 2.6.1.57 | SGL_RS08515 or SGL_RS13785 or SGL_RS16530 | -
Prephenate dehydratase | H+ + Prephenate -> H2O + CO2 + Phenylpyruvate | cytosol | 4.2.1.51, 4.2.1.91 | SGL_RS03135 | -
Anthranilate synthase | L-Glutamine + Chorismate -> H+ + L-Glutamate + Pyruvate + Anthranilate | cytosol | 4.1.3.27 | SGL_RS02440 and SGL_RS13880 | -
Anthranilate phosphoribosyltransferase | 5-Phospho-alpha-D-ribose 1-diphosphate + Anthranilate -> Diphosphate + N-(5-Phospho-D-ribosyl)anthranilate | cytosol | 2.4.2.18 | SGL_RS07485 | -
Phosphoribosylanthranilate isomerase (irreversible) | N-(5-Phospho-D-ribosyl)anthranilate -> 1-(2-Carboxyphenylamino)-1-deoxy-D-ribulose 5-phosphate | cytosol | 5.3.1.24 | SGL_RS12060 | -
Indole-3-glycerol-phosphate synthase | H+ + 1-(2-Carboxyphenylamino)-1-deoxy-D-ribulose 5-phosphate -> H2O + CO2 + C'-(3-Indolyl)-glycerol 3-phosphate | cytosol | 4.1.1.48 | SGL_RS16890 | -
Tryptophan synthase (indoleglycerol phosphate) | C'-(3-Indolyl)-glycerol 3-phosphate + L-Serine -> H2O + Glyceraldehyde 3-phosphate + L-Tryptophan | cytosol | 4.2.1.20 | SGL_RS03395 and SGL_RS16740 | -

Genes: SGL_RS15675, SGL_RS06190, SGL_RS07485, SGL_RS02440, SGL_RS13880, SGL_RS03435, SGL_RS16890, SGL_RS09600, SGL_RS06095, SGL_RS17415, SGL_RS03075, SGL_RS03395, SGL_RS16740, SGL_RS09070, SGL_RS03135, SGL_RS12060, SGL_RS11755, SGL_RS08515, SGL_RS13785, SGL_RS16530